NAD Biosynthesis in Saccharomyces cerevisiae S288C
Subsystem of Model Exported from COBRA Toolbox (rangel10/tesis-repo), a genome-scale metabolic model of Saccharomyces cerevisiae S288C. It holds 24 reactions and 13 genes.

1. NAD diphosphatase  peroxisomal (NADDPp), EC 3.6.1.22, 3.6.1.9
   H2O + Nicotinamide adenine dinucleotide -> AMP + 2 H+ + NMN  (peroxisome)
   Genes: NPY1 [YGL067W]

2. NAD kinase (NADK), EC 2.7.1.23
   ATP + Nicotinamide adenine dinucleotide -> ADP + H+ + Nicotinamide adenine dinucleotide phosphate  (cytoplasm)
   Genes: UTR1 [YJR049C] or YEF1 [YEL041W] or POS5 [YPL188W]

3. NAD kinase  mitochondrial (NADKm), EC 2.7.1.23
   ATP + Nicotinamide adenine dinucleotide -> ADP + H+ + Nicotinamide adenine dinucleotide phosphate  (mitochondrion)
   Genes: YEF1 [YEL041W] or UTR1 [YJR049C] or POS5 [YPL188W]

4. NAD nucleosidase (NADN), EC 3.2.2.5, 3.2.2.6, 3.5.1.-
   H2O + Nicotinamide adenine dinucleotide -> ADPribose + H+ + Nicotinamide  (cytoplasm)

5. Nicotinamidase (NNAM), EC 3.5.1.19
   H2O + Nicotinamide <-> Nicotinate + Ammonium  (cytoplasm)
   Genes: PNC1 [YGL037C]

6. NAPRTase (NAPRT), EC 2.4.2.11
   H+ + Nicotinate + 5-Phospho-alpha-D-ribose 1-diphosphate -> Nicotinate D-ribonucleotide + Diphosphate  (cytoplasm)
   Genes: NPT1 [YOR209C]

7. Nicotinate-nucleotide adenylyltransferase (NNATr), EC 2.7.7.1, 2.7.7.18
   ATP + H+ + Nicotinate D-ribonucleotide -> Deamino-NAD+ + Diphosphate  (cytoplasm)
   Genes: NMA1 [YLR328W]

8. NAD synthase (nh3) (NADS1), EC 6.3.1.5, 6.3.5.1
   ATP + Deamino-NAD+ + Ammonium -> AMP + H+ + Nicotinamide adenine dinucleotide + Diphosphate  (cytoplasm)
   Genes: QNS1 [YHR074W]

9. Nicotinamide N methyltransferase (NNMT), EC 2.1.1.1
   S-Adenosyl-L-methionine + Nicotinamide -> 1 Methylnicotinamide + S-Adenosyl-L-homocysteine  (cytoplasm)
   Genes: NNT1 [YLR285W]

10. Purine nucleoside phosphorylase (PNP), EC 2.4.2, 2.4.2.1
   Phosphate + N Ribosylnicotinamide <-> H+ + Nicotinamide + Alpha-D-Ribose 1-phosphate  (cytoplasm)

11. NAD nucleosidase  mitochondrial (NADNm), EC 3.2.2.5, 3.2.2.6, 3.5.1.-
   H2O + Nicotinamide adenine dinucleotide -> ADPribose + H+ + Nicotinamide  (mitochondrion)

12. Nicotinamidase  reversible  mitochondrial (NNAMrm), EC 3.5.1.19
   H2O + Nicotinamide <-> Nicotinate + Ammonium  (mitochondrion)
   Genes: PNC1 [YGL037C]

13. NAPRTase  mitochondrial (NAPRTm), EC 2.4.2.11
   H+ + Nicotinate + 5-Phospho-alpha-D-ribose 1-diphosphate -> Nicotinate D-ribonucleotide + Diphosphate  (mitochondrion)
   Genes: NPT1 [YOR209C]

14. Nicotinate nucleotide adenylyltransferase  mitochondrial (NNATm), EC 2.7.7.1, 2.7.7.18
   ATP + H+ + Nicotinate D-ribonucleotide -> Deamino-NAD+ + Diphosphate  (mitochondrion)
   Genes: NMA1 [YLR328W]

15. NADP phosphatase (NADPPPS), EC 3.1.3.-, 3.1.3.1, 3.1.3.2
   H2O + Nicotinamide adenine dinucleotide phosphate -> Nicotinamide adenine dinucleotide + Phosphate  (cytoplasm)

16. NADP phosphatase (NADPPPSm), EC 3.1.3.-, 3.1.3.1, 3.1.3.2
   H2O + Nicotinamide adenine dinucleotide phosphate -> Nicotinamide adenine dinucleotide + Phosphate  (mitochondrion)

17. NAD synthase  nh3   nuclear (NADS1n), EC 6.3.1.5, 6.3.5.1
   ATP + Deamino-NAD+ + Ammonium -> AMP + H+ + Nicotinamide adenine dinucleotide + Diphosphate  (nucleus)
   Genes: QNS1 [YHR074W]

18. Nicotinamide nucleotide adenylyltransferase  mitochondrial (NMNATm), EC 2.7.7.1, 2.7.7.18
   ATP + H+ + NMN -> Nicotinamide adenine dinucleotide + Diphosphate  (mitochondrion)
   Genes: NMA1 [YLR328W]

19. Nicotinate-nucleotide diphosphorylase (carboxylating) (NNDPR), EC 2.4.2.19
   2 H+ + 5-Phospho-alpha-D-ribose 1-diphosphate + Quinolinate -> CO2 + Nicotinate D-ribonucleotide + Diphosphate  (cytoplasm)
   Genes: BNA6 [YFR047C]

20. Nicotinate nucleotide diphosphorylase  carboxylating   mitochondrial (NNDPRm), EC 2.4.2.19
   2 H+ + 5-Phospho-alpha-D-ribose 1-diphosphate + Quinolinate -> CO2 + Nicotinate D-ribonucleotide + Diphosphate  (mitochondrion)
   Genes: BNA6 [YFR047C]

21. Purine nucleoside phosphorylase  Adenosine   mitochondrial (PUNP1m), EC 2.4.2.1
   Adenosine + Phosphate <-> Adenine + Alpha-D-Ribose 1-phosphate  (mitochondrion)
   Genes: PNP1 [YLR209C]

22. Purine nucleoside phosphorylase  Guanosine   mitochondrial (PUNP3m), EC 2.4.2.1, 2.4.2.15
   Guanosine + Phosphate <-> Guanine + Alpha-D-Ribose 1-phosphate  (mitochondrion)
   Genes: PNP1 [YLR209C]

23. Ribosylnicotinamide kinase (RNMK), EC 2.7.1.22
   ATP + N Ribosylnicotinamide -> ADP + H+ + NMN  (cytoplasm)
   Genes: NRK1 [YNL129W]

24. Nicotinamide-nucleotide adenylyltransferase (NMNAT), EC 2.7.7.1, 2.7.7.18
   ATP + H+ + NMN -> Nicotinamide adenine dinucleotide + Diphosphate  (cytoplasm)
   Genes: NMA2 [YGR010W]

Genes: NPY1, UTR1, YEF1, POS5, QNS1, NPT1, NMA2, NMA1, PNC1, BNA6, NNT1, PNP1, NRK1